# De Novo Triacylglycerol Biosynthesis TG(18:0/18:1(9Z)/20:4(8Z,11Z,14Z,17Z)) (SMP0086061, PW087080)

Organism: Caenorhabditis elegans
Category: Metabolic

## Summary
A triglyceride (TG, triacylglycerol, TAG, or triacylglyceride) is an ester derived from glycerol and three fatty acids. Triglycerides are the main constituents of body fat in humans and other animals, as well as vegetable fat (Wikipedia). De novo biosynthesis of triglycerides is also known as the phosphatidic acid pathway. All membrane-localized enzymes are coloured dark green in the image. First, dihydroxyacetone phosphate (or glycerone phosphate) from glycolysis is used by the cytoplasmic enzyme glycerol-3-phosphate dehydrogenase [NAD(+)] to synthesize sn-glycerol 3-phosphate. Second, the mitochondrial outer membrane enzyme glycerol-3-phosphate acyltransferase esterifies an acyl-group to the sn-1 position of sn-glycerol 3-phosphate to form 1-acyl-sn-glycerol 3-phosphate (lysophosphatidic acid or LPA). The next three steps are localized to the endoplasmic reticulum membrane. The enzyme 1-acyl-sn-glycerol-3-phosphate acyltransferase converts LPA into phosphatidic acid (1,2-diacyl-sn-glycerol 3-phosphate) by esterifying an acyl-group to the sn-2 position of the glycerol backbone. Next, phosphatidate phosphatase catalyzes the conversion of phosphatidic acid into diacylglycerol. Last, the enzyme diacylglycerol O-acyltransferase synthesizes triacylglycerol from diacylglycerol and a fatty acyl-CoA.

## Steps
1. NADH + Dihydroxyacetone phosphate + Hydrogen Ion => NAD + Glycerol 3-phosphate; catalyst: Glycerol-3-phosphate dehydrogenase [NAD(+)], cytoplasmic (gpdh-2)
2. Stearoyl-CoA + Glycerol 3-phosphate => Coenzyme A + LPA(18:0/0:0); catalyst: Probable glycerol-3-phosphate acyltransferase, mitochondrial (acl-6)
3. Transport: LPA(18:0/0:0) [Mitochondrial Outer Membrane] => LPA(18:0/0:0) [Endoplasmic Reticulum Membrane]
4. LPA(18:0/0:0) + Oleoyl-CoA => Coenzyme A + PA(18:0/18:1(9Z)); catalyst: Putative 1-acyl-sn-glycerol-3-phosphate acyltransferase acl-1 (acl-1)
5. Water + PA(18:0/18:1(9Z)) => DG(18:0/18:1(9Z)/0:0) + Phosphate; catalyst: LiPIN (Mammalian lipodystrophy associated) homolog (lpin-1)
6. DG(18:0/18:1(9Z)/0:0) + Eicosatetraenoyl-CoA => Coenzyme A + TG(18:0/18:1(9Z)/20:4(8Z,11Z,14Z,17Z)); catalyst: O-acyltransferase (mboa-2)

## Linked pathways
Glycolysis via Dihydroxyacetone phosphate

## Proteins
Probable glycerol-3-phosphate dehydrogenase 2 (gpdh-2, P34517); O-acyltransferase (mboa-2, Q9NCE1); LiPIN (Mammalian lipodystrophy associated) homolog (lpin-1, Q9XXT5); Putative 1-acyl-sn-glycerol-3-phosphate acyltransferase acl-1 (acl-1, Q93841); Probable glycerol-3-phosphate acyltransferase, mitochondrial (acl-6, Q22949)

## Metabolites
Coenzyme A; DG(18:0/18:1(9Z)/0:0); Dihydroxyacetone phosphate; Eicosatetraenoyl-CoA; Glycerol 3-phosphate; Hydrogen Ion; LPA(18:0/0:0); NAD; NADH; Oleoyl-CoA; PA(18:0/18:1(9Z)); Phosphate; Stearoyl-CoA; TG(18:0/18:1(9Z)/20:4(8Z,11Z,14Z,17Z)); Water